One subsystem of bigg_universe (cdanielmachado/carveme), a genome-scale metabolic model of an organism or community that the file does not name: 13 reactions.
The model file names no subsystems; reactions are grouped by the subsystem or pathway that their identifiers have in BiGG, VMH, KEGG or MetaCyc, so a group may be only a fragment of its pathway.

- H2O + H+ + Iminoaspartate <-> Ammonium + Oxaloacetate in the cytosol. L-aspartate oxidase (oxaloacetate forming), no gene assigned.
- 2-Oxoglutarate + 2 Reduced ferredoxin + L-Glutamine + 2 H+ <-> 2 Oxidized ferredoxin + 2 L-Glutamate in the cytosol. Glutamate synthase (ferredoxin), no gene assigned.
- L-Glutamine + Pyruvate <-> 2-Oxoglutaramate + L-Alanine in the chloroplast. Glutamine-oxo-acid transaminase, no gene assigned.
- 2-Oxoglutaramate + H2O <-> 2-Oxoglutarate + Ammonium in the chloroplast. 2-Oxoglutaramate amidohydrolase, no gene assigned.
- 2-Oxoglutarate + 2 Reduced ferredoxin + L-Glutamine + 2 H+ <-> 2 Oxidized ferredoxin + 2 L-Glutamate in the chloroplast. Glutamate synthase (ferredoxin), chloroplast, no gene assigned.
- L-Glutamine + Pyruvate <-> 2-Oxoglutaramate + L-Alanine in the mitochondria. Glutamine-oxo-acid transaminase, no gene assigned.
- 2-Oxoglutaramate + H2O <-> 2-Oxoglutarate + Ammonium in the mitochondria. 2-Oxoglutaramate amidohydrolase, no gene assigned.
- 2-Oxoglutarate + L-Glutamine + H+ + NADH <-> 2 L-Glutamate + NAD+ in the mitochondria. Glutamate synthetase (NADH), mitochondria, no gene assigned.
- L-Glutamate + H+ <-> 4-Aminobutanoate + CO2 in the mitochondria. Glutamate decarboxylase (EC 4.1.1.15), no gene assigned.
- 4-Aminobutanoate + Glyoxylate <-> Glycine + Succinic semialdehyde in the mitochondria. 4-aminobutyrate--glyoxylate transaminase, no gene assigned.
- 4-Aminobutanoate + Pyruvate <-> L-Alanine + Succinic semialdehyde in the mitochondria. 4-aminobutyrate--pyruvate transaminase, no gene assigned.
- 2-Oxosuccinamate + H2O <-> Ammonium + Oxaloacetate in the chloroplast. 2-Oxosuccinamate amidohydrolase, no gene assigned.
- 2-Oxosuccinamate + H2O <-> Ammonium + Oxaloacetate in the mitochondria. 2-Oxosuccinamate amidohydrolase, no gene assigned.

Subsystem: Amino acid metabolism: Alanine, Aspartate and Glutamate metabolism